# Cardiolipin Biosynthesis CL(18:0/14:0/20:3(11Z,14Z,17Z)/18:2(9Z,12Z)) (SMP0211943)

Organism: Homo sapiens
Category: Metabolite Pathway / Metabolic

## Summary
Cardiolipin (CL) is an important component of the inner mitochondrial membrane where it constitutes about 20% of the total lipid composition. It is essential for the optimal function of numerous enzymes that are involved in mitochondrial energy metabolism (Wikipedia). Cardiolipin biosynthesis occurs mainly in the mitochondria, but there also exists an alternative synthesis route for CDP-diacylglycerol that takes place in the endoplasmic reticulum. This second route may supplement this pathway. All membrane-localized enzymes are coloured dark green in the image. First, dihydroxyacetone phosphate (or glycerone phosphate) from glycolysis is used by the cytosolic enzyme glycerol-3-phosphate dehydrogenase [NAD(+)] to synthesize sn-glycerol 3-phosphate. Second, the mitochondrial outer membrane enzyme glycerol-3-phosphate acyltransferase esterifies an acyl-group to the sn-1 position of sn-glycerol 3-phosphate to form 1-acyl-sn-glycerol 3-phosphate (lysophosphatidic acid or LPA). Third, the enzyme 1-acyl-sn-glycerol-3-phosphate acyltransferase converts LPA into phosphatidic acid (PA or 1,2-diacyl-sn-glycerol 3-phosphate) by esterifying an acyl-group to the sn-2 position of the glycerol backbone. PA is then transferred to the inner mitochondrial membrane to continue cardiolipin synthesis. Fourth, magnesium-dependent phosphatidate cytidylyltransferase catalyzes the conversion of PA into CDP-diacylglycerol. Fifth, CDP-diacylglycerol--glycerol-3-phosphate 3-phosphatidyltransferase synthesizes phosphatidylglycerophosphate (PGP). Sixth, phosphatidylglycerophosphatase and protein-tyrosine phosphatase dephosphorylates PGP to form phosphatidylglycerol (PG). Last, cardiolipin synthase catalyzes the synthesis of cardiolipin by transferring a phosphatidyl group from a second CDP-diacylglycerol to PG. It requires a divalent metal cation cofactor.

## Reactions among these elements
1. Dihydroxyacetone phosphate + NADH => Glycerol 3-phosphate + NAD; catalysed by Glycerol-3-phosphate dehydrogenase [NAD(+)], cytoplasmic (GPD1)

## Proteins
Glycerol-3-phosphate dehydrogenase [NAD(+)], cytoplasmic (GPD1, P21695); 1-Acyl-sn-glycerol-3-phosphate acyltransferase epsilon (AGPAT5, Q9NUQ2); Phosphatidate cytidylyltransferase 2 (CDS2, O95674); CDP-diacylglycerol--glycerol-3-phosphate 3-phosphatidyltransferase, mitochondrial (PGS1, Q32NB8); Phosphatidylglycerophosphatase and protein-tyrosine phosphatase 1 (PTPMT1, Q8WUK0); Cardiolipin synthase (CRLS1, Q9UJA2); Glycerol-3-phosphate acyltransferase

## Genes in the diagram
GPAM

## Metabolites
CDP-DG(18:0/14:0); Coenzyme A; Cytidine monophosphate; Cytidine triphosphate; Dihydroxyacetone phosphate; Glycerol 3-phosphate; Heptadecanoyl-CoA; Hydrogen Ion; LysoPA(18:0/0:0); NAD; NADH; PA(18:0/14:0); PG(16:0/16:0); PGP(18:0/14:0); Phosphate; Pyrophosphate; Tetradecanoyl-CoA ; Water

## References
PMID 16678169, PMID 21173190, PMID 22409430, PMID 18238778, PMID 16460752, PMID 24549054, PMID 7772607, PMID 14702039, PMID 17974005